iPP668 (opencobra/m_model_collection): Fructose and mannose metabolism
Organism: an organism or community that the file does not name
6 reactions.
The model file names no subsystems; reactions are grouped by the subsystem or pathway that their identifiers have in BiGG, VMH, KEGG or MetaCyc, so a group may be only a fragment of its pathway.

- f1p <=> dhap + glyald in the cytoplasm. D Fructose 1 phosphate D glyceraldehyde 3 phosphate lyase (EC 4.1.2.13), no gene assigned.
- h + man1p + gtp => gdpmann + ppi in the cytoplasm. Mannose 1 phosphate guanylyltransferase (EC 2.7.7.13), no gene assigned.
- glc-D + h + nadph => nadp + sbt-D in the cytoplasm. D sorbitol reductase (EC 1.1.1.19, 1.1.1.2, 1.1.1.21), no gene assigned.
- nad + sbt-D => h + fru + nadh in the cytoplasm. D sorbitol dehydrogenase  D fructose producing (EC 1.1.1.14, 1.1.1.15), no gene assigned.
- h2o + f26bp => pi + f6p in the cytoplasm. Fructose 2 6 bisphosphate 2 phosphatase (EC 3.1.3.46), no gene assigned.
- atp + f6p => h + adp + f26bp in the cytoplasm. 6 phosphofructo 2 kinase (EC 2.7.1.105), no gene assigned.